miCZ_H (jdtibochab/sensitivityAnalysis): Arginine and proline metabolism;Urea cycle and metabolism of amino groups
Organism: an organism or community that the file does not name
6 reactions and 4 genes.

reaction | equation | compartment | EC | gene rule | PMID
glutamate 5-kinase | ATP + L-Glutamate -> ADP + L-Glutamate 5-phosphate | cytoplasm | 2.7.2.11 | genemark_Scaffold_134-abinit-gene-0.47 | -
ornithine carbamoyltransferase | Carbamoyl phosphate + L-Ornithine -> L-Citrulline + Phosphate | cytoplasm | 2.1.3.3 | maker_Scaffold_93-augustus-gene-0.49 | -
argininosuccinate synthase | L-Aspartate + ATP + L-Citrulline -> AMP + N(omega)-(L-Arginino)succinate + 2 H+ + Diphosphate | cytoplasm | 6.3.4.5 | maker_Scaffold_969-augustus-gene-0.37 | -
argininosuccinate lyase | N(omega)-(L-Arginino)succinate -> L-Arginine + Fumarate | cytoplasm | 4.3.2.1 | maker_Scaffold_690-augustus-gene-0.44 | -
ornithine carbamoyltransferase, chloroplast | Carbamoyl phosphate + L-Ornithine <-> L-Citrulline + Phosphate | chloroplast | 2.1.3.3 | maker_Scaffold_93-augustus-gene-0.49 | -
ornithine carbamoyltransferase, mitochondrial | Carbamoyl phosphate + L-Ornithine <-> L-Citrulline + Phosphate | mitochondria | 2.1.3.3 | maker_Scaffold_93-augustus-gene-0.49 | -

Genes: maker_Scaffold_690-augustus-gene-0.44, maker_Scaffold_969-augustus-gene-0.37, genemark_Scaffold_134-abinit-gene-0.47, maker_Scaffold_93-augustus-gene-0.49